One subsystem of KBase model GCF_000020685.1, a genome-scale metabolic model of Deinococcus deserti VCD115: 30 reactions and 31 genes.
The model file names no subsystems; reactions are grouped by the subsystem or pathway that their identifiers have in BiGG, VMH, KEGG or MetaCyc, so a group may be only a fragment of its pathway.

1. trans-4-Hydroxy-L-proline 2-epimerase, EC 5.1.1.8
   trans-4-Hydroxy-L-proline ⇌ cis-4-Hydroxy-D-proline  (cytosol)
   Genes: DEIDE_RS13655

2. cis-4-Hydroxy-D-proline:oxygen oxidoreductase (deaminating), EC 1.4.3.3
   O2 + cis-4-Hydroxy-D-proline → H2O2 + H+ + 1-Pyrroline-4-hydroxy-2-carboxylate  (cytosol)
   Genes: DEIDE_RS13650

3. N2-succinyl-L-ornithine:2-oxoglutarate 5-aminotransferase, EC 2.6.1.13, 2.6.1.81
   2-Oxoglutarate + N2-Succinyl-L-ornithine ⇌ L-Glutamate + N-Succinyl-L-glutamate 5-semialdehyde  (cytosol)
   Genes: DEIDE_RS06500

4. ATP:L-glutamate 5-phosphotransferase, EC 2.7.2.11
   ATP + L-Glutamate ⇌ ADP + L-Glutamyl 5-phosphate  (cytosol)
   Genes: DEIDE_RS07735

5. L-glutamate-5-semialdehyde:NADP+ 5-oxidoreductase (phosphorylating), EC 1.2.1.41
   NADPH + H+ + L-Glutamyl 5-phosphate → NADP + Phosphate + L-Glutamate5-semialdehyde  (cytosol)
   Genes: DEIDE_RS05410

6. L-glutamate 5-semialdehyde dehydratase (spontaneous)
   L-Glutamate5-semialdehyde → H2O + H+ + 1-Pyrroline-5-carboxylate  (cytosol)

7. Proline dehydrogenase, EC 1.5.99.8
   FAD + L-Proline ⇌ FADH2 + 1-Pyrroline-5-carboxylate  (cytosol)
   Genes: DEIDE_RS08010

8. L-Proline:NADP+ 5-oxidoreductase, EC 1.5.1.2
   NADP + L-Proline ⇌ NADPH + 2 H+ + 1-Pyrroline-5-carboxylate  (cytosol)
   Genes: DEIDE_RS07975

9. L-Proline:NAD+ 5-oxidoreductase, EC 1.5.1.2
   NAD + L-Proline ⇌ NADH + 2 H+ + 1-Pyrroline-5-carboxylate  (cytosol)
   Genes: DEIDE_RS07975

10. L-Ornithine:2-oxo-acid aminotransferase, EC 2.6.1.13
   2-Oxoglutarate + Ornithine ⇌ L-Glutamate + L-Glutamate5-semialdehyde  (cytosol)
   Genes: DEIDE_RS15540 and DEIDE_RS06500

11. Acetyl-CoA:L-glutamate N-acetyltransferase, EC 2.3.1.1
   Acetyl-CoA + L-Glutamate → CoA + H+ + N-Acetyl-L-glutamate  (cytosol)
   Genes: DEIDE_RS00435 and DEIDE_RS05825

12. N2-Acetyl-L-ornithine:L-glutamate N-acetyltransferase, EC 2.3.1.35
   L-Glutamate + N-Acetylornithine ⇌ Ornithine + N-Acetyl-L-glutamate  (cytosol)
   Genes: DEIDE_RS05825

13. L-ornithine ammonia-lyase (cyclizing; L-proline-forming), EC 4.3.1.12
   Ornithine → NH3 + L-Proline  (cytosol)
   Genes: DEIDE_RS17550 and DEIDE_RS17405

14. N2-Acetyl-L-ornithine amidohydrolase, EC 3.5.1.14, 3.5.1.16
   H2O + N-Acetylornithine ⇌ Acetate + Ornithine  (cytosol)
   Genes: DEIDE_RS12215 and DEIDE_RS14665

15. Carbamoyl-phosphate:L-ornithine carbamoyltransferase, EC 2.1.3.3
   Ornithine + Carbamoylphosphate → Phosphate + H+ + Citrulline  (cytosol)
   Genes: DEIDE_RS04110

16. L-ornithine carboxy-lyase (putrescine-forming), EC 4.1.1.17
   Ornithine + H+ → CO2 + Putrescine  (cytosol)

17. ATP:N-acetyl-L-glutamate 5-phosphotransferase, EC 2.7.2.8
   ATP + N-Acetyl-L-glutamate ⇌ ADP + n-acetylglutamyl-phosphate  (cytosol)
   Genes: DEIDE_RS01655

18. N-acetyl-L-glutamate-5-semialdehyde:NADP+ 5-oxidoreductase (phosphrylating), EC 1.2.1.38
   NADPH + H+ + n-acetylglutamyl-phosphate → NADP + Phosphate + 2-Acetamido-5-oxopentanoate  (cytosol)
   Genes: DEIDE_RS05930 and DEIDE_RS04120

19. N2-Acetyl-L-ornithine:2-oxoglutarate aminotransferase, EC 2.6.1.11
   2-Oxoglutarate + N-Acetylornithine ⇌ L-Glutamate + 2-Acetamido-5-oxopentanoate  (cytosol)
   Genes: DEIDE_RS09725 and DEIDE_RS06500

20. L-Glutamate 5-semialdehyde:NAD+ oxidoreductase, EC 1.2.1.88, 1.5.1.12
   H2O + NAD + L-Glutamate5-semialdehyde → NADH + L-Glutamate + 2 H+  (cytosol)
   Genes: DEIDE_RS08015 and DEIDE_RS07915

21. 1-Pyrroline-4-hydroxy-2-carboxylate aminohydrolase (decyclizing), EC 3.5.4.22
   NH3 + 2,5-Dioxopentanoate → H2O + H+ + 1-Pyrroline-4-hydroxy-2-carboxylate  (cytosol)
   Genes: DEIDE_RS13635

22. D-Proline:oxygen oxidoreductase (deaminating), EC 1.4.3.3
   O2 + D-Proline → H2O2 + H+ + 1-Pyrroline-2-carboxylate  (cytosol)
   Genes: DEIDE_RS13650

23. L-arginine carboxy-lyase (agmatine-forming), EC 4.1.1.19
   L-Arginine + H+ → CO2 + Agmatine  (cytosol)
   Genes: DEIDE_RS02505

24. Agmatine iminohydrolase, EC 3.5.3.12
   H2O + Agmatine → NH3 + N-Carbamoylputrescine  (cytosol)
   Genes: DEIDE_RS13030

25. L-Arginine amidinohydrolase, EC 3.5.3.1
   H2O + L-Arginine → Ornithine + Urea  (cytosol)
   Genes: DEIDE_RS01675

26. trans-4-Hydroxy-L-proline:(acceptor) oxidoreductase, EC 1.5.-.-
   FAD + trans-4-Hydroxy-L-proline ⇌ FADH2 + 3-Hydroxy-L-1-pyrroline-5-carboxylate  (cytosol)
   Genes: DEIDE_RS08010

27. 4-Aminobutyraldehyde:NAD+ oxidoreductase, EC 1.2.1.3
   H2O + NADP + 4-Aminobutanal → NADPH + 2 H+ + GABA  (cytosol)
   Genes: DEIDE_RS16530 and DEIDE_RS15025 and DEIDE_RS12165

28. 4-aminobutanal:NAD+ 1-oxidoreductase, EC 1.2.1.-, 1.2.1.19, 1.2.1.3
   H2O + NAD + 4-Aminobutanal → NADH + 2 H+ + GABA  (cytosol)
   Genes: DEIDE_RS16530 and DEIDE_RS15025 and DEIDE_RS12165

29. Urea-1-carboxylate amidohydrolase, EC 3.5.1.54
   H2O + 3 H+ + Allophanate → 2 CO2 + 2 NH3  (cytosol)
   Genes: DEIDE_RS01960 and DEIDE_RS01955

30. L-Arginine,NADPH:oxygen oxidoreductase (N-(omega)-hydroxyarginine-forming), EC 1.14.13.39
   NADPH + O2 + L-Arginine + H+ → H2O + NADP + N-(omega)-Hydroxyarginine  (cytosol)
   Genes: DEIDE_RS07630

Subsystem: Arginine and proline metabolism